One subsystem of 1380768.3 (emmamglass/PATHGENN), a genome-scale metabolic model of Campylobacter jejuni subsp. jejuni 00-2538: 13 reactions and 11 genes.
The model file names no subsystems; reactions are grouped by the subsystem or pathway that their identifiers have in BiGG, VMH, KEGG or MetaCyc, so a group may be only a fragment of its pathway.
Gene identifiers with a prefix, such as cje:Cj0574, appear to be sequence matches in KEGG and can belong to other species.

- 2 Pyruvate + H+ → ALCTT + CO2 in the cytosol. Acetolactate Synthase (EC 2.2.1.6), encoded by cje:Cj0574 or cje:Cj0575.
- NADPH + H+ + ALCTT ⇌ NADP + 2,3-Dihydroxy-isovalerate in the cytosol. 2,3-Dihydroxy-3-Methylbutanoate:Nadp+ Oxidoreductase (Isomerizing) (EC 1.1.1.86), encoded by cje:Cj0632.
- 2,3-Dihydroxy-isovalerate → H2O + 3-Methyl-2-oxobutanoate in the cytosol. 2,3-Dihydroxy-3-methylbutanoate hydro-lyase (EC 4.2.1.9), encoded by cje:Cj0013.
- H2O + 3-Methyl-2-oxobutanoate + 5-10-Methylenetetrahydrofolate ⇌ Tetrahydrofolate + 2-Dehydropantoate in the cytosol. 3-CH3-2-OXOBUTANOATE-OH-CH3-XFER-RXN (EC 2.1.2.11), encoded by cje:Cj0298c.
- Pantoate + NADP ⇌ 2-Dehydropantoate + NADPH + H+ in the cytosol. (R)-Pantoate:NADP+ 2-oxidoreductase (EC 1.1.1.169), encoded by sdz:Asd1617_00381.
- apo-ACP + CoA ⇌ ACP + Adenosine 3-5-bisphosphate in the cytosol. CoA:apo-[acyl-carrier-protein] pantetheinephosphotransferase (EC 2.7.8.-, 2.7.8.7), encoded by cje:Cj1409.
- Pantetheine + ATP ⇌ Phosphopantetheine + ADP + H+ in the cytosol. ATP:pantothenate 4'-phosphotransferase (EC 2.7.1.33, 2.7.1.34), encoded by cjej:N564_00377.
- ATP + Phosphopantetheine → PPi + Dephospho-CoA in the cytosol. Pantetheine-Phosphate Adenylyltransferase (EC 2.7.7.3), encoded by cje:Cj0767c.
- Dephospho-CoA + ATP → ADP + CoA + H+ in the cytosol. Dephospho-Coa Kinase (EC 2.7.1.24), encoded by cje:Cj1530.
- ATP + PAN ⇌ ADP + H+ + 4-phosphopantothenate in the cytosol. ATP:pantothenate 4'-phosphotransferase (EC 2.7.1.33), encoded by cjej:N564_00377.
- 4-phosphopantothenate + CTP + L-Cysteine → PPi + CMP + 2 H+ + (R)-4'-Phosphopantothenoyl-L-cysteine in the cytosol. (R)-4'-Phosphopantothenate:L-Cysteine Ligase (EC 6.3.2.5), encoded by cjej:N564_00799.
- (R)-4'-Phosphopantothenoyl-L-cysteine + H+ → Phosphopantetheine + CO2 in the cytosol. N-[(R)-4'-Phosphopantothenoyl]-L-cysteine carboxy-lyase (EC 4.1.1.36), encoded by cjej:N564_00799.
- N-Pantothenoylcysteine + ATP ⇌ ADP + H+ + (R)-4'-Phosphopantothenoyl-L-cysteine in the cytosol. ATP:pantothenate 4'-phosphotransferase (EC 2.7.1.33), encoded by cjej:N564_00377.

Genes: cje:Cj0574, cje:Cj0575, cje:Cj0013, cje:Cj1409, sdz:Asd1617_00381, cje:Cj1530, cjej:N564_00799, cjej:N564_00377, cje:Cj0767c, cje:Cj0632, cje:Cj0298c

Subsystem: Pantothenate and CoA biosynthesis